243276.9 (emmamglass/PATHGENN): Drug metabolism - other enzymes
Organism: Treponema pallidum subsp. pallidum str. Nichols
4 reactions and 4 genes.
The model file names no subsystems; reactions are grouped by the subsystem or pathway that their identifiers have in BiGG, VMH, KEGG or MetaCyc, so a group may be only a fragment of its pathway.
Gene identifiers with a prefix, such as aps:CFPG_756, appear to be sequence matches in KEGG and can belong to other species.

- H2O + NAD + 6-Thioinosine 5'-monophosphate <=> 6-Thioxanthine 5'-monophosphate + NADH + H+ in the cytosol. 6-thioinosine 5'-monophosphate:NAD+ oxidoreductase (EC 1.1.1.205), encoded by aps:CFPG_756.
- 5-FU + Ribose 1-phosphate => 5-Fluorouridine + Phosphate in the cytosol. 5-fluorouridine:phosphate alpha-D-ribosyltransferase (EC 2.4.2.3), encoded by tpa:TP_1027.
- ATP + 5-Fluorouridine <=> 5-Fluorouridine monophosphate + ADP + H+ in the cytosol. ATP:5-fluorouridine 5'-phosphotransferase (EC 2.7.1.48), encoded by tpw:TPANIC_0667.
- 5'-Deoxy-5-fluorocytidine + H2O + H+ <=> Doxifluridine + NH3 in the cytosol. 5'-deoxy-5-fluorocytidine aminohydrolase (EC 3.5.4.5), encoded by dau:Daud_2046.

Genes: aps:CFPG_756, tpa:TP_1027, dau:Daud_2046, tpw:TPANIC_0667